One subsystem of Gut microbiome atlas model msp_0654, a genome-scale metabolic model of Firmicutes bacterium CAG:103 (metagenomic species pangenome msp_0654): 16 reactions.
The model file names no subsystems; reactions are grouped by the subsystem or pathway that their identifiers have in BiGG, VMH, KEGG or MetaCyc, so a group may be only a fragment of its pathway.

- 2 NAD + CoA + Mevalonic acid <-> 2 NADH + 2 H+ + HMG-CoA in the cytosol. (R)-Mevalonate:NAD+ oxidoreductase (CoA-acetylating) (EC 1.1.1.88), no gene assigned.
- ATP + 5-phosphomevalonate <-> ADP + 5-diphosphomevalonate in the cytosol. ATP:(R)-5-phosphomevalonate phosphotransferase (EC 2.7.4.2), no gene assigned.
- ATP + 5-diphosphomevalonate -> ADP + Phosphate + CO2 + Isopentenyldiphosphate in the cytosol. ATP:(R)-5-diphosphomevalonate carboxy-lyase (dehydrating) (EC 4.1.1.33), no gene assigned.
- Isopentenyldiphosphate <-> DMAPP in the cytosol. Isopentenyl-diphosphate delta3-delta2-isomerase (EC 5.3.3.2), no gene assigned.
- Isopentenyldiphosphate + DMAPP -> PPi + Geranyldiphosphate in the cytosol. Dimethylallyl-diphosphate:isopentenyl-diphosphate (EC 2.5.1.1, 2.5.1.10, 2.5.1.29), no gene assigned.
- Isopentenyldiphosphate + Geranyldiphosphate -> PPi + Farnesyldiphosphate in the cytosol. Geranyl-diphosphate:isopentenyl-diphosphate geranyltrans-transferase (EC 2.5.1.1, 2.5.1.10, 2.5.1.29), no gene assigned.
- Isopentenyldiphosphate + Farnesyldiphosphate -> PPi + Geranylgeranyl diphosphate in the cytosol. trans,trans-Farnesyl-diphosphate:isopentenyl-diphosphate (EC 2.5.1.29), no gene assigned.
- 3 Isopentenyldiphosphate + Farnesyldiphosphate -> 3 PPi + all-trans-Hexaprenyl diphosphate in the cytosol. Hexaprenyl-pyrophosphate-synthase (EC 2.5.1.83), no gene assigned.
- 7 Isopentenyldiphosphate + trans,trans,cis-Geranylgeranyl diphosphate -> 7 PPi + Bactoprenyl diphosphate in the cytosol. di-trans,poly-cis-Decaprenyl-diphosphate:isopentenyl-diphosphate (EC 2.5.1.31), no gene assigned.
- CTP + 2-C-methyl-D-erythritol4-phosphate <-> PPi + 4--cytidine5-diphospho-2-C-methyl-D-erythritol in the cytosol. CTP: 2-C-Methyl-D-erythritol 4-phosphate cytidylyltransferase (EC 2.7.7.60), no gene assigned.
- ATP + 4--cytidine5-diphospho-2-C-methyl-D-erythritol <-> ADP + 2-phospho-4--cytidine5-diphospho-2-C-methyl-D-erythritol in the cytosol. ATP: 4-(Cytidine 5'-diphospho)-2-C-methyl-D-erythritol (EC 2.7.1.148), no gene assigned.
- CMP + 2-C-methyl-D-erythritol2-4-cyclodiphosphate -> 2-phospho-4--cytidine5-diphospho-2-C-methyl-D-erythritol in the cytosol. 2-Phospho-4-(cytidine 5'-diphospho)-2-C-methyl-D-erythritol (EC 4.6.1.12), no gene assigned.
- NADP + 2-C-methyl-D-erythritol4-phosphate <-> NADPH + H+ + 1-deoxy-D-xylulose5-phosphate in the cytosol. 1-Deoxy-D-xylulose-5-phosphate isomeroreductase (EC 1.1.1.267), no gene assigned.
- 2-C-methyl-D-erythritol2-4-cyclodiphosphate + 2 Reducedferredoxin <-> H2O + 1-Hydroxy-2-methyl-2-butenyl 4-diphosphate + 2 Oxidizedferredoxin in the cytosol. (E)-4-hydroxy-3-methylbut-2-en-1-yl-diphosphate:oxidized ferredoxinoxidoreductase (hydrating) (EC 1.17.7.1), no gene assigned.
- NADPH + H+ + 1-Hydroxy-2-methyl-2-butenyl 4-diphosphate -> H2O + NADP + Isopentenyldiphosphate in the cytosol. isopentenyl-diphosphate:NAD(P)+ oxidoreductase (EC 1.17.1.2), no gene assigned.
- NADH + H+ + 1-Hydroxy-2-methyl-2-butenyl 4-diphosphate -> H2O + NAD + DMAPP in the cytosol. 1-hydroxy-2-methyl-2-(E)-butenyl 4-diphosphate reductase (dmpp) (EC 1.17.1.2), no gene assigned.

Subsystem: Terpenoid backbone biosynthesis